Tyrosine metabolism in Clostridium botulinum B1 str Okra
Subsystem of AGORA2 Clostridium botulinum B1 str Okra, a genome-scale metabolic model of Clostridium botulinum B1 str Okra, version 2.01. It holds 10 reactions and 27 genes.

reaction | equation | compartment | EC | gene rule | PMID
2IMZS: 2-iminoacetate synthase | S-Adenosyl-L-methionine + NADPH + L-tyrosine <-> 5-Deoxyadenosine + H+ + Iminoglycine + L-methionine + NADP+ + p-Cresol | cytosol | - | 498213.7.3696.peg or 498213.7.3697.peg | -
34DHOXPEGOX: 3, 4-Dihydroxyphenylethyleneglycol:NAD+ Oxidoreductase | 3,4-Dihydroxymandelaldehyde + H+ + NADH <-> 3,4-Dihydroxyphenylethyleneglycol + NAD+ | cytosol | 1.1.1.1 | WP_003404821.1 or CLD_RS02045 or WP_015958148.1 | -
5C2O3EDDC: 5 carboxy 2 oxohept 3 enedioate decarboxylation | 5-Carboxy-2-oxohept-3-enedioate + H+ -> 2-Hydroxyhepta-2-4-dienedioate + CO2 | cytosol | 4.1.1.68 | CLD_RS11365 | -
MPTI: 3-Maleylpyruvate cis-trans-isomerase | Maleylpyruvate <-> 3-Fumarylpyruvate | cytosol | - | WP_003359517.1 | -
PACCOAL2r: phenylacetate-CoA ligase (hydroxyphenylacetate) | 4-hydroxyphenylacetate + ATP + CoA <-> AMP + 4-Hydroxyphenylacetyl-CoA + Diphosphate | cytosol | 6.2.1.- | - | -
IOR3: indolepyruvate ferredoxin oxidoreductase (hydroxyphenylpyvurate) | 3-(4-hydroxyphenyl)pyruvate + CoA + Oxidized ferredoxin + H+ <-> CO2 + Reduced ferredoxin + 4-Hydroxyphenylacetyl-CoA | cytosol | 1.2.7.8 | - | -
PTPT: ATP:[protein]-L-tyrosine O-phosphotransferase (receptor-type) | ATP + H+ + Protein tyrosine <-> Protein Tyrosine Phosphate + ADP | cytosol | - | WP_003399083.1 or WP_003400326.1 or WP_003399124.1 or WP_003402600.1 or WP_003400808.1 or WP_012291527.1 | -
RE2124C: Catechol O-Methyltransferase | S-Adenosyl-L-methionine + Tyramine -> N-methyltyraminium + S-Adenosyl-L-homocysteine + H+ | cytosol | 2.1.1.6 | CLD_RS04965 | -
TYRTA: Tyrosine Transaminase | 2-Oxoglutarate + L-tyrosine <-> 3-(4-hydroxyphenyl)pyruvate + L-glutamate | cytosol | 2.6.1.1, 2.6.1.5, 2.6.1.57, 2.6.1.9 | 498213.7.1029_21.peg or 498213.7.1163_16_21.peg or 498213.7.1163_16_21.peg or 498213.7.1228_21.peg or 498213.7.1720_20.peg or 498213.7.2078_21.peg or 498213.7.2080_21.peg or 498213.7.2098_21.peg or 498213.7.2280_21.peg or 498213.7.2429_21.peg or 498213.7.3193_21.peg or 498213.7.646_21.peg | -
r0559: Aldehyde Oxidase Tyrosine Metabolism | 2,5-dihydroxybenzoate + Hydrogen peroxide + H+ <-> Gentisate aldehyde + H2O + O2 | cytosol | 1.2.3.1 | WP_003405496.1 or WP_003399104.1 | -